Glycerolipid metabolism in an organism or community that the file does not name
Subsystem of iCTH775 (maranasgroup/iCTH669), a genome-scale metabolic model of an organism or community that the file does not name. It holds 3 reactions and 2 genes.
The model file names no subsystems; reactions are grouped by the subsystem or pathway that their identifiers have in BiGG, VMH, KEGG or MetaCyc, so a group may be only a fragment of its pathway.

1. UDPglucose:1,2-diacylglycerol 3-D-glucosyltransferase, EC 2.4.1.157
   0.001 1 2 Diacyl sn glycerol c + UDP glucose c -> 0.001 monoglucosyldiglycerol + H plus c + UDP_c  (cytosol)
   Genes: CLO1313_RS03770_CDS_1 [CLO1313_RS03770]

2. D-Glyceraldehyde dehydrogenase, EC 1.2.1.3
   D Glyceraldehyde c + H2O_c + NAD_c <-> Glycerate_c + 2 H plus c + NADH_c  (cytosol)
   Genes: GenBank_Aldehyde_Dehydrogenase

3. Glycerol dehydratase, EC 4.2.1.30
   Glycerol_c -> 3 Hydroxypropanal c + H2O_c  (cytosol)